Pathway: beta-Lactam resistance - Mucilaginibacter sp. PAMC 26640
KEGG pathway mup01501
Organism: Mucilaginibacter sp. PAMC 26640 (Prokaryotes > Bacteria > Bacteroidota > Mucilaginibacter)
Genes are placed on KEGG's reference pathway by orthology. The organism may not use every step.
Class: Human Diseases > Drug resistance: antimicrobial

Interactions and regulation (reference wiring, genes placed by orthology):
  Key: -> activation, -| inhibition, => induced expression, =| repressed expression, --- binding, -+- dissociation, ..> indirect effect, -/- lost interaction, ... state change.
  A0256_07980 [nagZ] -| A0256_02395 [blaI] group (A0256_02395 [blaI], A0256_03490 [blaI], A0256_11930 [blaI], A0256_18240 [blaI]) (indirect effect)
  A0256_21105 [bla2] -| beta-Lactam antibiotics
  beta-Lactam antibiotics -| A0256_01710 [mrcA]/A0256_15905 [mrcA]; A0256_10685 [ftsI]; the complex of A0256_02955 [acrB] group (A0256_02955 [acrB], A0256_04370 [acrB], A0256_08835 [acrB], A0256_08855 [acrB], A0256_12820 [acrB], A0256_14155 [acrB], A0256_15015 [acrB], A0256_17570 [acrB], A0256_17595 [acrB]) + A0256_02950 [acrA] group (A0256_02950 [acrA], A0256_04365 [acrA], A0256_08840 [acrA], A0256_08850 [acrA], A0256_12815 [acrA], A0256_14160 [acrA], A0256_15010 [acrA], A0256_17575 [acrA], A0256_17605 [acrA]) + A0256_00485 [tolC] group (A0256_00485 [tolC], A0256_02960 [tolC], A0256_06630 [tolC], A0256_08495 [tolC], A0256_08860 [tolC], A0256_14100 [tolC], A0256_14165 [tolC], A0256_14735 [tolC], A0256_15005 [tolC], A0256_15110 [tolC], A0256_17590 [tolC], A0256_18985 [tolC], A0256_04375 [oprM], A0256_08830 [oprM], A0256_12825 [oprM])
  beta-Lactam antibiotics -> A0256_02390 [blaR1] group (A0256_02390 [blaR1], A0256_03485 [blaR1], A0256_11925 [blaR1], A0256_18245 [blaR1])
  A0256_02390 [blaR1] group -| A0256_02395 [blaI] group

Genes:
  A0256_07980: glycoside hydrolase family 3 [K01207; EC 3.2.1.52]
  A0256_02390: hypothetical protein [K02172]
  A0256_03485: hypothetical protein [K02172]
  A0256_11925: hypothetical protein [K02172]
  A0256_18245: hypothetical protein [K02172]
  A0256_02395: transcriptional regulator [K02171]
  A0256_03490: transcriptional regulator [K02171]
  A0256_11930: transcriptional regulator [K02171]
  A0256_18240: transcriptional regulator [K02171]
  A0256_02950: efflux transporter periplasmic adaptor subunit [K03585]
  A0256_04365: efflux transporter periplasmic adaptor subunit [K03585]
  A0256_08840: efflux transporter periplasmic adaptor subunit [K03585]
  A0256_08850: efflux transporter periplasmic adaptor subunit [K03585]
  A0256_12815: efflux transporter periplasmic adaptor subunit [K03585]
  A0256_14160: efflux transporter periplasmic adaptor subunit [K03585]
  A0256_15010: efflux transporter periplasmic adaptor subunit [K03585]
  A0256_17575: hypothetical protein [K03585]
  A0256_17605: hypothetical protein [K03585]
  A0256_02955: acriflavin resistance protein [K18138]
  A0256_04370: multidrug transporter AcrB [K18138]
  A0256_08835: multidrug transporter AcrB [K18138]
  A0256_08855: acriflavin resistance protein [K18138]
  A0256_12820: multidrug transporter AcrB [K18138]
  A0256_14155: acriflavin resistance protein [K18138]
  A0256_15015: RND transporter [K18138]
  A0256_17570: hypothetical protein [K18138]
  A0256_17595: hypothetical protein [K18138]
  A0256_04375: hypothetical protein [K18139]
  A0256_08830: hypothetical protein [K18139]
  A0256_12825: RND transporter [K18139]
  A0256_00485: transporter [K12340]
  A0256_02960: transporter [K12340]
  A0256_06630: transporter [K12340]
  A0256_08495: transporter [K12340]
  A0256_08860: transporter [K12340]
  A0256_14100: transporter [K12340]
  A0256_14165: transporter [K12340]
  A0256_14735: hypothetical protein [K12340]
  A0256_15005: transporter [K12340]
  A0256_15110: transporter [K12340]
  A0256_17590: hypothetical protein [K12340]
  A0256_18985: transporter [K12340]
  A0256_01710: peptidase [K05366; EC 2.4.99.28, 3.4.16.4]
  A0256_15905: transglycosylase [K05366; EC 2.4.99.28, 3.4.16.4]
  A0256_10685: cell division protein [K03587; EC 3.4.16.4]
  A0256_21105: hypothetical protein [K17837; EC 3.5.2.6]
